# Cardiolipin Biosynthesis CL(18:0/18:1(11Z)/18:1(9Z)/18:1(11Z)) (SMP0028123, PW029000)

Organism: Homo sapiens
Category: Metabolite Pathway / Metabolic

## Description
Cardiolipin (CL) is an important component of the inner mitochondrial membrane where it constitutes about 20% of the total lipid composition. It is essential for the optimal function of numerous enzymes that are involved in mitochondrial energy metabolism. (Wikipedia) Cardiolipin biosynthesis occurs mainly in the mitochondria, but there also exists an alternative synthesis route for CDP-diacylglycerol that takes place in the endoplasmic reticulum. This second route may supplement this pathway. All membrane-localized enzymes are coloured dark green in the image. First, dihydroxyacetone phosphate (or glycerone phosphate) from glycolysis is used by the cytosolic enzyme glycerol-3-phosphate dehydrogenase [NAD(+)] to synthesize sn-glycerol 3-phosphate. Second, the mitochondrial outer membrane enzyme glycerol-3-phosphate acyltransferase esterifies an acyl-group to the sn-1 position of sn-glycerol 3-phosphate to form 1-acyl-sn-glycerol 3-phosphate (lysophosphatidic acid or LPA). Third, the enzyme 1-acyl-sn-glycerol-3-phosphate acyltransferase converts LPA into phosphatidic acid (PA or 1,2-diacyl-sn-glycerol 3-phosphate) by esterifying an acyl-group to the sn-2 position of the glycerol backbone. PA is then transferred to the inner mitochondrial membrane to continue cardiolipin synthesis. Fourth, magnesium-dependent phosphatidate cytidylyltransferase catalyzes the conversion of PA into CDP-diacylglycerol. Fifth, CDP-diacylglycerol--glycerol-3-phosphate 3-phosphatidyltransferase synthesizes phosphatidylglycerophosphate (PGP). Sixth, phosphatidylglycerophosphatase and protein-tyrosine phosphatase dephosphorylates PGP to form phosphatidylglycerol (PG). Last, cardiolipin synthase catalyzes the synthesis of cardiolipin by transferring a phosphatidyl group from a second CDP-diacylglycerol to PG. It requires a divalent metal cation cofactor.

## Steps
1. NADH + Dihydroxyacetone phosphate + Hydrogen Ion => NAD + Glycerol 3-phosphate; enzyme: Glycerol-3-phosphate dehydrogenase [NAD(+)], cytoplasmic (GPD1)
2. Stearoyl-CoA + Glycerol 3-phosphate => Coenzyme A + LPA(18:0/0:0); enzyme: Glycerol-3-phosphate acyltransferase 1, mitochondrial (GPAM)
3. LPA(18:0/0:0) + cis-Vaccenoyl-CoA => Coenzyme A + PA(18:0/18:1(11Z)); enzyme: 1-acyl-sn-glycerol-3-phosphate acyltransferase epsilon (AGPAT5)
4. Cytidine triphosphate + PA(18:0/18:1(11Z)) => CDP-DG(18:0/18:1(11Z)) + Pyrophosphate; enzyme: Phosphatidate cytidylyltransferase 2 (CDS2); EC 2.7.7.41
5. CDP-DG(18:0/18:1(11Z)) + Glycerol 3-phosphate => Cytidine monophosphate + PGP(18:0/18:1(11Z)); enzyme: CDP-diacylglycerol--glycerol-3-phosphate 3-phosphatidyltransferase, mitochondrial (PGS1); EC 2.7.8.5
6. Water + PGP(18:0/18:1(11Z)) => PG(18:0/18:1(11Z)) + Phosphate; enzyme: Phosphatidylglycerophosphatase and protein-tyrosine phosphatase 1 (PTPMT1)
7. CDP-DG(18:1(9Z)/18:1(11Z)) + PG(18:0/18:1(11Z)) => Cytidine monophosphate + CL(18:0/18:1(11Z)/18:1(9Z)/18:1(11Z)); enzyme: Cardiolipin synthase (CRLS1)

## Linked pathways
Glycolysis via Dihydroxyacetone phosphate

## Proteins
Phosphatidate cytidylyltransferase 2 (CDS2, O95674); Cardiolipin synthase (CRLS1, Q9UJA2); CDP-diacylglycerol--glycerol-3-phosphate 3-phosphatidyltransferase, mitochondrial (PGS1, Q32NB8); Glycerol-3-phosphate acyltransferase 1, mitochondrial (GPAM, Q9HCL2); Glycerol-3-phosphate dehydrogenase [NAD(+)], cytoplasmic (GPD1, P21695); Phosphatidylglycerophosphatase and protein-tyrosine phosphatase 1 (PTPMT1, Q8WUK0); 1-acyl-sn-glycerol-3-phosphate acyltransferase epsilon (AGPAT5, Q9NUQ2)

## Metabolites
CDP-DG(18:0/18:1(11Z)); CDP-DG(18:1(9Z)/18:1(11Z)); CL(18:0/18:1(11Z)/18:1(9Z)/18:1(11Z)); Coenzyme A; Cytidine monophosphate; Cytidine triphosphate; Dihydroxyacetone phosphate; Glycerol 3-phosphate; Hydrogen Ion; LPA(18:0/0:0); NAD; NADH; PA(18:0/18:1(11Z)); PG(18:0/18:1(11Z)); PGP(18:0/18:1(11Z)); Phosphate; Pyrophosphate; Stearoyl-CoA; Water; cis-Vaccenoyl-CoA

## References
PMID 16678169, PMID 21173190, PMID 22409430, PMID 18238778, PMID 16460752, PMID 24549054, PMID 7772607, PMID 14702039, PMID 17974005